Pinene, camphor and geraniol degradation - Escherichia coli K-12 BW2952
KEGG pathway ebw00907
Organism: Escherichia coli K-12 BW2952 (Prokaryotes > Bacteria > Enterobacteria > Escherichia)
Projected from a reference pathway through KEGG orthologs, so not all of it need apply to this organism.
Class: Metabolism > Metabolism of terpenoids and polyketides

Reactions:
  Geraniol => Geranial. Geraniol + NADP+ <=> Geranial + NADPH + H+ (R03581, EC 1.1.1.183). Catalysed by alcohol/geraniol dehydrogenase (NADP+): yjgB (BWG_3975).
  7-Methyl-3-oxo-6-octenoyl-CoA => 5-Methylhex-4-enoyl-CoA. 7-Methyl-3-oxo-6-octenoyl-CoA + CoA <=> 5-Methylhex-4-enoyl-CoA + Acetyl-CoA (R08091, EC 2.3.1.16). Catalysed by acetyl-CoA acyltransferase: fadI (BWG_2114), fadA (BWG_3521).
  (2E)-5-Methylhexa-2,4-dienoyl-CoA => 3-Hydroxy-5-methylhex-4-enoyl-CoA. (2E)-5-Methylhexa-2,4-dienoyl-CoA + H2O <=> 3-Hydroxy-5-methylhex-4-enoyl-CoA (R08093, EC 4.2.1.17). Catalysed by enoyl-CoA hydratase: paaF (BWG_1222); 3-hydroxyacyl-CoA dehydrogenase / enoyl-CoA hydratase / 3-hydroxybutyryl-CoA epimerase: fadJ (BWG_2113); 3-hydroxyacyl-CoA dehydrogenase / enoyl-CoA hydratase / 3-hydroxybutyryl-CoA epimerase / enoyl-CoA isomerase: fadB (BWG_3522).
  3-Hydroxy-5-methylhex-4-enoyl-CoA => 5-Methyl-3-oxo-4-hexenoyl-CoA. 3-Hydroxy-5-methylhex-4-enoyl-CoA + NAD+ <=> 5-Methyl-3-oxo-4-hexenoyl-CoA + NADH + H+ (R08094, EC 1.1.1.35). Catalysed by 3-hydroxyacyl-CoA dehydrogenase / enoyl-CoA hydratase / 3-hydroxybutyryl-CoA epimerase: fadJ; 3-hydroxyacyl-CoA dehydrogenase / enoyl-CoA hydratase / 3-hydroxybutyryl-CoA epimerase / enoyl-CoA isomerase: fadB.
  5-Methyl-3-oxo-4-hexenoyl-CoA => 3-Methylcrotonyl-CoA. 5-Methyl-3-oxo-4-hexenoyl-CoA + CoA <=> 3-Methylcrotonyl-CoA + Acetyl-CoA (R08095, EC 2.3.1.16). Catalysed by acetyl-CoA acyltransferase: fadI, fadA.
  cis-2-Methyl-5-isopropylhexa-2,5-dienoyl-CoA => 3-Hydroxy-2,6-dimethyl-5-methylene-heptanoyl-CoA. cis-2-Methyl-5-isopropylhexa-2,5-dienoyl-CoA + H2O <=> 3-Hydroxy-2,6-dimethyl-5-methylene-heptanoyl-CoA (R06411, EC 4.2.1.17). Catalysed by enoyl-CoA hydratase: paaF; 3-hydroxyacyl-CoA dehydrogenase / enoyl-CoA hydratase / 3-hydroxybutyryl-CoA epimerase: fadJ; 3-hydroxyacyl-CoA dehydrogenase / enoyl-CoA hydratase / 3-hydroxybutyryl-CoA epimerase / enoyl-CoA isomerase: fadB.
  trans-2-Methyl-5-isopropylhexa-2,5-dienoyl-CoA => 3-Hydroxy-2,6-dimethyl-5-methylene-heptanoyl-CoA. trans-2-Methyl-5-isopropylhexa-2,5-dienoyl-CoA + H2O <=> 3-Hydroxy-2,6-dimethyl-5-methylene-heptanoyl-CoA (R06412, EC 4.2.1.17). Catalysed by enoyl-CoA hydratase: paaF; 3-hydroxyacyl-CoA dehydrogenase / enoyl-CoA hydratase / 3-hydroxybutyryl-CoA epimerase: fadJ; 3-hydroxyacyl-CoA dehydrogenase / enoyl-CoA hydratase / 3-hydroxybutyryl-CoA epimerase / enoyl-CoA isomerase: fadB.
  Nerol => cis-Citral. Nerol + NADP+ <=> cis-Citral + NADPH + H+ (R08083, EC 1.1.1.183). Catalysed by alcohol/geraniol dehydrogenase (NADP+): yjgB.
